One subsystem of Gut microbiome atlas model msp_0461, a genome-scale metabolic model of Clostridiales bacterium CIM:MAG 701 (metagenomic species pangenome msp_0461): 17 reactions.
The model file names no subsystems; reactions are grouped by the subsystem or pathway that their identifiers have in BiGG, VMH, KEGG or MetaCyc, so a group may be only a fragment of its pathway.

reaction | equation | compartment | EC | gene rule | PMID
Succinyl-CoA:glycine C-succinyl-transferase(decarboxylating) | CoA + L-2-Amino-acetoacetate → Acetyl-CoA + Glycine | cytosol | 2.3.1.29, 2.3.1.37 | - | -
Glycine:2-oxoglutarate aminotransferase | 2-Oxoglutarate + Glycine ⇌ L-Glutamate + Glyoxalate | cytosol | 2.6.1.4 | - | -
3-Phosphoserine:2-oxoglutarate aminotransferase | 2-Oxoglutarate + phosphoserine ⇌ L-Glutamate + 3-Phosphonooxypyruvate | cytosol | 2.6.1.52 | - | -
3-Phospho-D-glycerate:NAD+ 2-oxidoreductase | NADH + H+ + 3-Phosphonooxypyruvate → NAD + 3-Phosphoglycerate | cytosol | 1.1.1.95 | - | -
L-Threonine acetaldehyde-lyase | Glycine + Acetaldehyde → L-Threonine | cytosol | 4.1.2.5 | - | -
5,10-Methylenetetrahydrofolate:glycine hydroxymethyltransferase | H2O + Glycine + 5-10-Methylenetetrahydrofolate ⇌ L-Serine + Tetrahydrofolate | cytosol | 2.1.2.1 | - | -
L-serine ammonia-lyase | L-Serine → NH3 + Pyruvate | cytosol | 4.2.1.13, 4.3.1.15, 4.3.1.17, 4.3.1.19 | - | -
ATP:L-aspartate 4-phosphotransferase | ATP + L-Aspartate + H+ ⇌ ADP + 4-Phospho-L-aspartate | cytosol | 2.7.2.4 | - | -
L-Aspartate-4-semialdehyde:NADP+ oxidoreductase (phosphorylating) | NADP + Phosphate + L-Aspartate4-semialdehyde ⇌ NADPH + 4-Phospho-L-aspartate | cytosol | 1.2.1.11 | - | -
L-Cystathionine Lysteine-lyase (deaminating) | H2O + Cystathionine ⇌ NH3 + L-Cysteine + 2-Oxobutyrate | cytosol | 4.4.1.1 | - | -
D-Glycerate:NADP+ 2-oxidoreductase | NADH + H+ + Hydroxypyruvate → NAD + Glycerate | cytosol | 1.1.1.26, 1.1.1.29, 1.1.1.81 | - | -
D-Glycerate:NADP+ 2-oxidoreductase | NADPH + H+ + Hydroxypyruvate → NADP + Glycerate | cytosol | 1.1.1.79, 1.1.1.81 | - | -
ATP:L-homoserine O-phosphotransferase | ATP + L-Homoserine → ADP + O-Phospho-L-homoserine | cytosol | 2.7.1.39 | - | -
O-Phospho-L-homoserine phospho-lyase (adding water) | H2O + O-Phospho-L-homoserine → Phosphate + H+ + L-Threonine | cytosol | 4.2.3.1, 4.2.99.2 | - | -
Aminoacetone:oxygen oxidoreductase(deaminating)(flavin-containing) | H2O + O2 + Aminoacetone → NH3 + H2O2 + 2-Oxopropanal | cytosol | 1.4.3.4, 1.4.3.6, 1.4.3.21 | - | -
L-Allothreonine acetaldehyde-lyase | L-Allothreonine → Glycine + Acetaldehyde | cytosol | 4.1.2.5 | - | -
dihydrolipoylprotein:NAD+ oxidoreductase | NAD + Dihydrolipolprotein ⇌ NADH + H+ + Lipoylprotein | cytosol | 1.8.1.4 | - | -

Subsystem: Glycine, serine and threonine metabolism